Organism: Mus musculus
Category: Metabolic

Summary:
A triglyceride (TG, triacylglycerol, TAG, or triacylglyceride) is an ester derived from glycerol and three fatty acids. Triglycerides are the main constituents of body fat in humans and other animals, as well as vegetable fat. They are also present in the blood to enable the bidirectional transference of adipose fat and blood glucose from the liver, and are a major component of human skin oils (Wikipedia). De novo biosynthesis of triglycerides is also known as the phosphatidic acid pathway, and it is mainly associated with the liver and adipose tissue. All membrane-localized enzymes are coloured dark green in the image. First, dihydroxyacetone phosphate (or glycerone phosphate) from glycolysis is used by the cytosolic enzyme glycerol-3-phosphate dehydrogenase [NAD(+)] to synthesize sn-glycerol 3-phosphate. Second, the mitochondrial outer membrane enzyme glycerol-3-phosphate acyltransferase esterifies an acyl-group to the sn-1 position of sn-glycerol 3-phosphate to form 1-acyl-sn-glycerol 3-phosphate (lysophosphatidic acid or LPA). The next three steps are localized to the endoplasmic reticulum membrane. The enzyme 1-acyl-sn-glycerol-3-phosphate acyltransferase converts LPA into phosphatidic acid (1,2-diacyl-sn-glycerol 3-phosphate) by esterifying an acyl-group to the sn-2 position of the glycerol backbone. Next, magnesium-dependent phosphatidate phosphatase catalyzes the conversion of phosphatidic acid into diacylglycerol. Last, the enzyme diacylglycerol O-acyltransferase synthesizes triacylglycerol from diacylglycerol and a fatty acyl-CoA.

Reactions and transport:
1. NADH + Dihydroxyacetone phosphate + Hydrogen Ion => NAD + Glycerol 3-phosphate; enzyme: Glycerol-3-phosphate dehydrogenase [NAD(+)], cytoplasmic (Gpd1)
2. Isotetracosanoyl-CoA + Glycerol 3-phosphate => Coenzyme A + LPA(i-24:0/0:0); enzyme: Glycerol-3-phosphate acyltransferase 1, mitochondrial (Gpam)
3. Transport: LPA(i-24:0/0:0) [Mitochondrial Outer Membrane] => LPA(i-24:0/0:0) [Endoplasmic Reticulum Membrane]
4. Palmityl-CoA + LPA(i-24:0/0:0) => Coenzyme A + PA(i-24:0/16:0); enzyme: 1-acyl-sn-glycerol-3-phosphate acyltransferase beta (Agpat2)
5. PA(i-24:0/16:0) + Water => DG(i-24:0/16:0/0:0) + Phosphate; enzyme: Phosphatidate phosphatase LPIN1 (Lpin1)
6. Anteisotridecanoyl-CoA + DG(i-24:0/16:0/0:0) => Coenzyme A + TG(i-24:0/16:0/a-13:0); enzyme: Diacylglycerol O-acyltransferase 1 (Dgat1)

Linked pathways:
Glycolysis via Dihydroxyacetone phosphate

Proteins:
Diacylglycerol O-acyltransferase 1 (Dgat1, Q9Z2A7); Glycerol-3-phosphate acyltransferase 1, mitochondrial (Gpam, Q61586); Phosphatidate phosphatase LPIN1 (Lpin1, Q91ZP3); 1-acyl-sn-glycerol-3-phosphate acyltransferase beta (Agpat2, Q8K3K7); Glycerol-3-phosphate dehydrogenase [NAD(+)], cytoplasmic (Gpd1, P13707)

Metabolites:
Anteisotridecanoyl-CoA; Coenzyme A; DG(i-24:0/16:0/0:0); Dihydroxyacetone phosphate; Glycerol 3-phosphate; Hydrogen Ion; Isotetracosanoyl-CoA; LPA(i-24:0/0:0); NAD; NADH; PA(i-24:0/16:0); Palmityl-CoA; Phosphate; TG(i-24:0/16:0/a-13:0); Water

Pathway: De Novo Triacylglycerol Biosynthesis TG(i-24:0/16:0/a-13:0) (SMP0104437, PW105477)